5-aminoimidazole ribonucleotide biosynthesis I in an organism or community that the file does not name
Subsystem of Mada106 (Talon-Jost/SynCom), a genome-scale metabolic model of an organism or community that the file does not name. It holds 5 reactions and 5 genes.

1. 5-phosphoribosylamine:diphosphate phospho-alpha-D-ribosyltransferase (glutamate-amidating), EC 2.4.2.14
   H2O + L-Glutamine + PRPP -> PPi + H+ + L-Glutamate + 5-Phosphoribosylamine  (cytosol)
   Genes: gnl_DSMZ_unitig_0_quiver_consensus_226082_227449
   KEGG R01072; MetaNetX MNXR100287

2. 5-Phospho-D-ribosylamine:glycine ligase (ADP-forming), EC 6.3.4.13, 6.3.1.3
   ATP + Glycine + 5-Phosphoribosylamine -> Phosphate + H+ + ADP + GAR  (cytosol)
   Genes: gnl_DSMZ_unitig_0_quiver_consensus_204740_206011
   KEGG R04144; MetaNetX MNXR103139

3. 10-Formyltetrahydrofolate:5'-phosphoribosylglycinamide formyltransferase, EC 2.1.2.2
   10-Formyltetrahydrofolate + GAR <-> H+ + Tetrahydrofolate + N-Formyl-GAR  (cytosol)
   KEGG R04325; MetaNetX MNXR99623

4. 5'-Phosphoribosylformylglycinamide:L-glutamine amido-ligase (ADP-forming), EC 6.3.5.3
   H2O + ATP + L-Glutamine + N-Formyl-GAR -> Phosphate + H+ + ADP + L-Glutamate + 5'-Phosphoribosylformylglycinamidine  (cytosol)
   Genes: gnl_DSMZ_unitig_0_quiver_consensus_214075_214731 and gnl_DSMZ_unitig_0_quiver_consensus_214758_217013
   MetaNetX MNXR108904

5. 2-(Formamido)-N1-(5-phosphoribosyl)acetamidine cyclo-ligase (ADP-forming), EC 6.3.3.1
   ATP + 5'-Phosphoribosylformylglycinamidine -> Phosphate + H+ + ADP + AIR  (cytosol)
   Genes: gnl_DSMZ_unitig_0_quiver_consensus_227569_228567
   MetaNetX MNXR108734